C5-Branched dibasic acid metabolism in Mycobacterium tuberculosis CTRI-2
Subsystem of Path2Models BMID000000142585, a genome-scale metabolic model of Mycobacterium tuberculosis CTRI-2. It holds 5 reactions and 10 genes.
The model assigns no subsystems; reactions are grouped by the KEGG pathway of their KEGG reaction, so a group may be only a fragment of its pathway. Arrows are two-way because the pipeline did not curate directions.

reaction | equation | compartment | EC | gene rule | PMID
R03898 | H2O + citraconate(2-) <-> D-erythro-3-methylmalate(2-) | intracellular | 4.2.1.35 | MTCTRI2_3046 or MTCTRI2_3047 | -
(2R,3S)-3-methylmalate:NAD+ oxidoreductase | NADH(2-) + CO(2) + 2-oxobutanoate <-> D-erythro-3-methylmalate(2-) + NAD(+) | intracellular | 1.1.1.85, 1.1.1.n5 | MTCTRI2_3056 | -
(R)-2-Methylmalate hydro-lyase | H2O + citraconate(2-) <-> D-citramalate(2-) | intracellular | 4.2.1.35 | MTCTRI2_3046 or MTCTRI2_3047 | -
pyruvate:pyruvate acetaldehydetransferase (decarboxylating) | H(+) + 2 pyruvate <-> CO(2) + 2-acetyllactate | intracellular | 2.2.1.6, 4.1.3.18 | MTCTRI2_1852 or MTCTRI2_3064 or MTCTRI2_3065 or MTCTRI2_3538 or MTCTRI2_3575 | -
Itaconate:CoA ligase (ADP-forming) | CoA + itaconate(2-) + ATP <-> itaconyl-CoA(5-) + ADP + phosphate | intracellular | 6.2.1.5 | MTCTRI2_0974 or MTCTRI2_0975 | -

Genes: MTCTRI2_3046, MTCTRI2_3047, MTCTRI2_3056, MTCTRI2_1852, MTCTRI2_3064, MTCTRI2_3065, MTCTRI2_3538, MTCTRI2_3575, MTCTRI2_0974, MTCTRI2_0975